bin_196 (David-Lee86/min-com-choc): glutathione-peroxide redox reactions
Organism: an organism or community that the file does not name
3 reactions and 2 genes.

reaction | equation | compartment | EC | gene rule | PMID
GLUTATHIONE-PEROXIDASE-RXN: Glutathione:hydrogen-peroxide oxidoreductase | 2 glutathione + hydrogen peroxide -> glutathione disulfide + 2 H2O | cytosol | - | - | -
GLUTATHIONE-REDUCT-NADPH-RXN: glutathione:NADP+ oxidoreductase | glutathione disulfide + NADPH + H+ -> 2 glutathione + NADP+ | cytosol | - | (bin_196_contig136_10695_10913_-) or (bin_196_contig136_9825_10256_-) | -
1.11.1.12-RXN: PHGPX | 2 glutathione + a hydroperoxy-fatty-acyl-[lipid] -> glutathione disulfide + a hydroxy-fatty-acyl-[lipid] + H2O | cytosol | - | - | -